sucrose degradation III (sucrose invertase) in an organism or community that the file does not name
Subsystem of 180_genome (pavan-kumar-s/community_modelling), a genome-scale metabolic model of an organism or community that the file does not name. It holds 8 reactions and 3 genes.

reaction | equation | compartment | EC | gene rule | PMID
rxn00575_c0: sucrose glucohydrolase | H2O + Sucrose → D-Glucose + D-Fructose | cytosol | 3.2.1.20 | NODE_1_1357410_1355554 | -
rxn00216_c0: ATP:D-glucose 6-phosphotransferase | D-Glucose + ATP → H+ + ADP + D-glucose-6-phosphate | cytosol | 2.7.1.1, 2.7.1.2 | NODE_1_2132377_2133288 | -
rxn00558_c0: D-glucose-6-phosphate aldose-ketose-isomerase | D-glucose-6-phosphate ⇌ D-fructose-6-phosphate | cytosol | 5.3.1.9 | NODE_1_1216877_1215540 | -
rxn02380_c0: beta-D-Glucose 6-phosphate ketol-isomerase | beta-D-Glucose 6-phosphate ⇌ D-fructose-6-phosphate | cytosol | 5.3.1.9 | NODE_1_1216877_1215540 | -
rxn01977_c0: alpha-D-Glucose 6-phosphate ketol-isomerase | D-glucose-6-phosphate ⇌ beta-D-Glucose 6-phosphate | cytosol | 5.3.1.9 | NODE_1_1216877_1215540 | -
rxn01169_c0: ATP:beta-D-glucose 6-phosphotransferase | ATP + beta-D-Glucose → H+ + ADP + beta-D-Glucose 6-phosphate | cytosol | 2.7.1.1, 2.7.1.2 | NODE_1_2132377_2133288 | -
rxn15249_c0: ATP:alpha-D-glucose 6-phosphotransferase | ATP + ALPHA-D-GLUCOSE → H+ + ADP + 6-O-phosphonato-alpha-D-glucopyranose | cytosol | 2.7.1.1, 2.7.1.2 | NODE_1_2132377_2133288 | -
rxn15364_c0: alpha-D-Glucose 6-phosphate ketol-isomerase | 6-O-phosphonato-alpha-D-glucopyranose ⇌ 6-O-phosphonato-beta-D-fructofuranose | cytosol | 5.3.1.9 | NODE_1_1216877_1215540 | -

Genes: NODE_1_2132377_2133288, NODE_1_1216877_1215540, NODE_1_1357410_1355554